Threonine and Lysine Metabolism in Escherichia coli (genome 562.13772)
Subsystem of BiGGr 562_13772, a genome-scale metabolic model of Escherichia coli (genome 562.13772). It holds 19 reactions and 25 genes.
The model file names no subsystems; reactions are grouped by the subsystem or pathway that their identifiers have in BiGG, VMH, KEGG or MetaCyc, so a group may be only a fragment of its pathway.

reaction | equation | compartment | EC | gene rule | PMID
succinyl-diaminopimelate desuccinylase | H2O + N-(3-carboxylatopropionyl)-LL-2,6-diaminopimelate(2-) -> (2S,6S)-2,6-diaminopimelic acid dizwitterion + succinate(2-) | cytosol | 3.5.1.18 | CBFPGKDP_02442 | -
diaminopimelate epimerase | (2S,6S)-2,6-diaminopimelic acid dizwitterion <-> meso-2,6-diaminopimelic acid dizwitterion | cytosol | 5.1.1.7 | CBFPGKDP_04018 | -
diaminopimelate decarboxylase | meso-2,6-diaminopimelic acid dizwitterion + hydron -> CO2 + L-lysinium(1+) | cytosol | 4.1.1.20 | CBFPGKDP_02799 | -
lysine 2,3-aminomutase | L-lysinium(1+) <-> (3S)-3,6-diammoniohexanoate | cytosol | 5.4.3.2 | CBFPGKDP_04373 | -
lysine decarboxylase | hydron + L-lysinium(1+) -> cadaverine(2+) + CO2 | cytosol | 4.1.1.18 | CBFPGKDP_04811 or CBFPGKDP_04356 | -
homoserine kinase | ATP(4-) + L-homoserine -> ADP(3-) + hydron + O-phosphonato-L-homoserine(2-) | cytosol | 2.7.1.39 | CBFPGKDP_04631 | -
aspartate kinase | L-aspartate(1-) + ATP(4-) <-> 4-phosphonato-L-aspartic acid(2-) + ADP(3-) | cytosol | 2.7.2.4 | CBFPGKDP_04630 or CBFPGKDP_04159 or CBFPGKDP_04248 | -
aspartate-semialdehyde dehydrogenase | L-aspartic acid 4-semialdehyde + NADP(3-) + phosphate <-> 4-phosphonato-L-aspartic acid(2-) + hydron + NADPH(4-) | cytosol | 1.2.1.11 | CBFPGKDP_03555 | -
dihydrodipicolinate reductase (NADPH) | (S)-2,3-dihydrodipicolinate(2-) + hydron + NADPH(4-) -> NADP(3-) + (S)-2,3,4,5-tetrahydrodipicolinate(2-) | cytosol | 1.3.1.26 | CBFPGKDP_04659 | -
homoserine dehydrogenase (NADPH) | L-homoserine + NADP(3-) <-> L-aspartic acid 4-semialdehyde + hydron + NADPH(4-) | cytosol | 1.1.1.3 | CBFPGKDP_04159 or CBFPGKDP_04630 | -
dihydrodipicolinate synthase | L-aspartic acid 4-semialdehyde + pyruvate -> (S)-2,3-dihydrodipicolinate(2-) + 2 H2O + hydron | cytosol | - | CBFPGKDP_02453 | -
L-allo-threonine dehydrogenase | L-allothreonine zwitterion + NADP(3-) <-> L-2-amino-3-oxobutanoic acid + hydron + NADPH(4-) | cytosol | 1.1.1.381 | CBFPGKDP_01445 | -
L-2-amino-3-oxobutanoate decarboxylation (spontaneous) | L-2-amino-3-oxobutanoic acid + hydron -> ammonioacetone + CO2 | cytosol | 1.1.1.381 | none (spontaneous) | -
aminopropanol dehydrogenase reversible | ammonioacetone + hydron + NADH(2-) <-> (2R)-2-hydroxypropylammonium + NAD(1-) | cytosol | 1.1.1.75, 2.3.1.37 | CBFPGKDP_04164 | -
tetrahydrodipicolinate succinylase | H2O + succinyl-CoA(5-) + (S)-2,3,4,5-tetrahydrodipicolinate(2-) -> coenzyme A(4-) + L-2-succinylamino-6-oxoheptanedioate(3-) | cytosol | 2.3.1.117 | CBFPGKDP_04790 | -
succinyldiaminopimelate transaminase | 2-oxoglutarate(2-) + N-(3-carboxylatopropionyl)-LL-2,6-diaminopimelate(2-) <-> L-glutamate(1-) + L-2-succinylamino-6-oxoheptanedioate(3-) | cytosol | 2.6.1.17 | CBFPGKDP_03479 or CBFPGKDP_01219 or CBFPGKDP_01622 or CBFPGKDP_02621 or CBFPGKDP_00709 | -
phospho-L-threonine phosphatase (periplasmic) | H2O + O-phosphonato-L-threonine(2-) -> phosphate + L-threonine zwitterion | periplasm | 3.1.3 | CBFPGKDP_04283 or CBFPGKDP_00207 | -
L-allo-Threonine Aldolase | L-allothreonine zwitterion -> acetaldehyde + glycine | cytosol | - | CBFPGKDP_02530 or CBFPGKDP_00672 | -
Threonine aldolase | L-threonine zwitterion -> acetaldehyde + glycine | cytosol | 4.1.2.48, 4.1.2.5 | CBFPGKDP_02530 or CBFPGKDP_00672 | -

Genes: CBFPGKDP_04373, CBFPGKDP_02442, CBFPGKDP_04018, CBFPGKDP_04659, CBFPGKDP_04631, CBFPGKDP_03479, CBFPGKDP_01219, CBFPGKDP_01622, CBFPGKDP_02621, CBFPGKDP_00709, CBFPGKDP_02453, CBFPGKDP_04630, CBFPGKDP_04159, CBFPGKDP_04248, CBFPGKDP_03555, CBFPGKDP_02799, CBFPGKDP_04283, CBFPGKDP_00207, CBFPGKDP_04811, CBFPGKDP_04356, CBFPGKDP_04790, CBFPGKDP_02530, CBFPGKDP_00672, CBFPGKDP_01445, CBFPGKDP_04164